One subsystem of KBase model GCF_000284115.1, a genome-scale metabolic model of Phycisphaera mikurensis NBRC 102666: 3 reactions and 3 genes.
The model file names no subsystems; reactions are grouped by the subsystem or pathway that their identifiers have in BiGG, VMH, KEGG or MetaCyc, so a group may be only a fragment of its pathway.

1. ATP:D-fructose-6-phosphate 1-phosphotransferase, EC 2.7.1.11
   ATP + D-fructose-6-phosphate ⇌ ADP + H+ + D-fructose-1,6-bisphosphate  (cytosol)
   Genes: PSMK_RS15250

2. D-Fructose-1,6-bisphosphate 1-phosphohydrolase, EC 3.1.3.11
   H2O + D-fructose-1,6-bisphosphate → Phosphate + D-fructose-6-phosphate  (cytosol)
   Genes: PSMK_RS02965

3. D-fructose-1,6-bisphosphate D-glyceraldehyde-3-phosphate-lyase (glycerone-phosphate-forming), EC 4.1.2.13
   D-fructose-1,6-bisphosphate ⇌ Glycerone-phosphate + Glyceraldehyde3-phosphate  (cytosol)
   Genes: PSMK_RS14130

Subsystem: Methane metabolism